SRR22360841_bin.2 (ParkinsonLab/Chicken_microbiome): L-leucine degradation V (oxidative Stickland reaction)
Organism: an organism or community that the file does not name
3 reactions and 1 gene.

- 2-Oxoglutarate + L-Leucine <=> L-Glutamate + 4MOP in the cytosol. L-Leucine:2-oxoglutarate aminotransferase (EC 2.6.1.42), encoded by k141_2308_1209_160.
- 2-Oxoglutarate + L-Valine <=> L-Glutamate + 3-Methyl-2-oxobutanoate in the cytosol. L-Valine:2-oxoglutarate aminotransferase (EC 2.6.1.42), encoded by k141_2308_1209_160.
- 2-Oxoglutarate + L-Isoleucine <=> L-Glutamate + 3MOP in the cytosol. L-Isoleucine:2-oxoglutarate aminotransferase (EC 2.6.1.42), encoded by k141_2308_1209_160.